One subsystem of ModelinRefCondition_pppg9 (SystemsBioinformatics/cbmpy), a genome-scale metabolic model of an organism or community that the file does not name: 6 reactions.
The model file names no subsystems; reactions are grouped by the subsystem or pathway that their identifiers have in BiGG, VMH, KEGG or MetaCyc, so a group may be only a fragment of its pathway.

- ATP + Adenosine 5'-phosphosulfate -> ADP + H+ + 3'-Phosphoadenylyl sulfate in the cytosol. adenylyl-sulfate kinase (EC 2.7.1.25), no gene assigned.
- 3'-Phosphoadenylyl sulfate + Reduced thioredoxin -> 2 H+ + Adenosine 3',5'-bisphosphate + Sulfite + Oxidized thioredoxin in the cytosol. phosphoadenylyl-sulfate reductase (thioredoxin) (EC 1.8.4.8), no gene assigned.
- H2O + Adenosine 3',5'-bisphosphate -> Phosphate + AMP in the cytosol. 3',5'-bisphosphate nucleotidase (EC 3.1.3.7, 3.1.3.97), no gene assigned.
- Cys-Gly + H2O -> Glycine + L-Cysteine in the cytosol. Alanyl aminopeptidase (cys-gly) (EC 3.4.11.1, 3.4.11.2, 3.4.11.23), no gene assigned.
- 2-Oxoglutarate + L-Cysteine <-> L-Glutamate + Mercaptopyruvate in the cytosol. cysteine transaminase (EC 2.6.1.1, 2.6.1.3), no gene assigned.
- O-Acetyl-L-serine + Hydrogen sulfide -> H+ + Acetate + L-Cysteine in the cytosol. cysteine synthase (EC 2.5.1.47, 2.5.1.65), no gene assigned.

Subsystem: Cysteine Metabolism